Cardiolipin Biosynthesis CL(18:1(9Z)/20:4(5Z,8Z,11Z,14Z)/20:4(5Z,8Z,11Z,14Z)/20:4(5Z,8Z,11Z,14Z)) (SMP0099529, PW100552)

Organism: Drosophila melanogaster
Category: Metabolic

Reactions
1. NADH + Dihydroxyacetone phosphate + Hydrogen Ion => NAD + Glycerol 3-phosphate; catalysed by Glycerol-3-phosphate dehydrogenase [NAD(+)], cytoplasmic (Gpdh)
2. Oleoyl-CoA + Glycerol 3-phosphate => Coenzyme A + LPA(18:1(9Z)/0:0); catalysed by BcDNA.GH07066 (mino)
3. LPA(18:1(9Z)/0:0) + Arachidonyl-CoA => PA(18:1(9Z)/20:4(5Z,8Z,11Z,14Z)) + Coenzyme A; catalysed by 1-acyl-sn-glycerol-3-phosphate acyltransferase (Agpat1)
4. Transport: PA(18:1(9Z)/20:4(5Z,8Z,11Z,14Z)) [Mitochondrial Outer Membrane] => PA(18:1(9Z)/20:4(5Z,8Z,11Z,14Z)) [Mitochondrial Inner Membrane]
5. PA(18:1(9Z)/20:4(5Z,8Z,11Z,14Z)) + Cytidine triphosphate => CDP-DG(18:1(9Z)/20:4(5Z,8Z,11Z,14Z)) + Pyrophosphate; catalysed by Phosphatidate cytidylyltransferase (CdsA-RA); EC 2.7.7.41
6. CDP-DG(18:1(9Z)/20:4(5Z,8Z,11Z,14Z)) + Glycerol 3-phosphate => Cytidine monophosphate + PGP(18:1(9Z)/20:4(5Z,8Z,11Z,14Z)); catalysed by CDP-diacylglycerol--glycerol-3-phosphate 3-phosphatidyltransferase (PL D); EC 2.7.8.5
7. Water + PGP(18:1(9Z)/20:4(5Z,8Z,11Z,14Z)) => Phosphate + PG(18:1(9Z)/20:4(5Z,8Z,11Z,14Z)); catalysed by Phosphatidylglycerophosphatase and protein-tyrosine phosphatase 1 (PTPMT1)
8. CDP-DG(20:4(5Z,8Z,11Z,14Z)/20:4(5Z,8Z,11Z,14Z)) + PG(18:1(9Z)/20:4(5Z,8Z,11Z,14Z)) => Cytidine monophosphate + CL(18:1(9Z)/20:4(5Z,8Z,11Z,14Z)/20:4(5Z,8Z,11Z,14Z)/20:4(5Z,8Z,11Z,14Z)); catalysed by Probable cardiolipin synthase (CMP-forming) (CLS)

Linked pathways
Glycolysis via Dihydroxyacetone phosphate

Proteins
Phosphatidate cytidylyltransferase (CdsA-RA, B6IDT4); BcDNA.GH07066 (mino, Q9Y137); 1-acyl-sn-glycerol-3-phosphate acyltransferase (Agpat1, Q9VYJ4); Glycerol-3-phosphate dehydrogenase [NAD(+)], cytoplasmic (Gpdh, Q9VML0); CDP-diacylglycerol--glycerol-3-phosphate 3-phosphatidyltransferase (PL D, Q9VE36); Phosphatidylglycerophosphatase and protein-tyrosine phosphatase 1 (PTPMT1, Q9VCI6); Probable cardiolipin synthase (CMP-forming) (CLS, Q9VBN4)

Metabolites
Arachidonyl-CoA; CDP-DG(18:1(9Z)/20:4(5Z,8Z,11Z,14Z)); CDP-DG(20:4(5Z,8Z,11Z,14Z)/20:4(5Z,8Z,11Z,14Z)); CL(18:1(9Z)/20:4(5Z,8Z,11Z,14Z)/20:4(5Z,8Z,11Z,14Z)/20:4(5Z,8Z,11Z,14Z)); Coenzyme A; Cytidine monophosphate; Cytidine triphosphate; Dihydroxyacetone phosphate; Glycerol 3-phosphate; Hydrogen Ion; LPA(18:1(9Z)/0:0); NAD; NADH; Oleoyl-CoA; PA(18:1(9Z)/20:4(5Z,8Z,11Z,14Z)); PG(18:1(9Z)/20:4(5Z,8Z,11Z,14Z)); PGP(18:1(9Z)/20:4(5Z,8Z,11Z,14Z)); Phosphate; Pyrophosphate; Water

Description
Cardiolipin (CL) is an important component of the inner mitochondrial membrane where it constitutes about 20% of the total lipid composition. It is essential for the optimal function of numerous enzymes that are involved in mitochondrial energy metabolism (Wikipedia). Cardiolipin biosynthesis occurs mainly in the mitochondria, but there also exists an alternative synthesis route for CDP-diacylglycerol that takes place in the endoplasmic reticulum. This second route may supplement this pathway. All membrane-localized enzymes are coloured dark green in the image. First, dihydroxyacetone phosphate (or glycerone phosphate) from glycolysis is used by the cytosolic enzyme glycerol-3-phosphate dehydrogenase [NAD(+)] to synthesize sn-glycerol 3-phosphate. Second, the mitochondrial outer membrane enzyme glycerol-3-phosphate acyltransferase esterifies an acyl-group to the sn-1 position of sn-glycerol 3-phosphate to form 1-acyl-sn-glycerol 3-phosphate (lysophosphatidic acid or LPA). Third, the enzyme 1-acyl-sn-glycerol-3-phosphate acyltransferase converts LPA into phosphatidic acid (PA or 1,2-diacyl-sn-glycerol 3-phosphate) by esterifying an acyl-group to the sn-2 position of the glycerol backbone. PA is then transferred to the inner mitochondrial membrane to continue cardiolipin synthesis. Fourth, magnesium-dependent phosphatidate cytidylyltransferase catalyzes the conversion of PA into CDP-diacylglycerol. Fifth, CDP-diacylglycerol--glycerol-3-phosphate 3-phosphatidyltransferase synthesizes phosphatidylglycerophosphate (PGP). Sixth, phosphatidylglycerophosphatase and protein-tyrosine phosphatase dephosphorylates PGP to form phosphatidylglycerol (PG). Last, cardiolipin synthase catalyzes the synthesis of cardiolipin by transferring a phosphatidyl group from a second CDP-diacylglycerol to PG. It requires a divalent metal cation cofactor.